One subsystem of bin11_IDBA_re-assembly_contigs.fa_assembly.RAST.mdl (vicru93/Community-scale-metabolic-modelling-in-AD), a genome-scale metabolic model of an organism or community that the file does not name: 4 reactions and 12 genes.
The model file names no subsystems; reactions are grouped by the subsystem or pathway that their identifiers have in BiGG, VMH, KEGG or MetaCyc, so a group may be only a fragment of its pathway.

1. 2,5-Diaminopyrimidine nucleoside triphosphate mutase, EC 3.5.4.16
   2,5-Diaminopyrimidine nucleoside triphosphate ⇌ 2,5-Diamino-6-(5'-triphosphoryl-3',4'-trihydroxy-2'-oxopentyl)- amino-4-oxopyrimidine  (cytosol)
   Genes: bin11_IDBA_re-assembly_contigs.fa_assembly.RAST.CDS.1740_mRNA and bin11_IDBA_re-assembly_contigs.fa_assembly.RAST.CDS.2993 and bin11_IDBA_re-assembly_contigs.fa_assembly.RAST.CDS.1740 and bin11_IDBA_re-assembly_contigs.fa_assembly.RAST.CDS.2993_mRNA

2. 2-Amino-4-hydroxy-6-(erythro-1,2,3-trihydroxypropyl) dihydropteridine triphosphate phosphohydrolase (alkaline optimum), EC 3.1.3.1
   3 H2O + 7,8-Dihydroneopterin 3'-triphosphate → 3 Phosphate + 3 H+ + Dihydroneopterin  (cytosol)
   Genes: bin11_IDBA_re-assembly_contigs.fa_assembly.RAST.CDS.961_mRNA and bin11_IDBA_re-assembly_contigs.fa_assembly.RAST.CDS.2420_mRNA and bin11_IDBA_re-assembly_contigs.fa_assembly.RAST.CDS.961 and bin11_IDBA_re-assembly_contigs.fa_assembly.RAST.CDS.2420

3. 6-carboxy-5,6,7,8-tetrahydropterin ammonia-lyase, EC 4.3.99.3
   H+ + 2-amino-4-oxo-3,4,5,6,7,8-hexahydropteridine-6-carboxylate → NH3 + 2-amino-4-oxo-4,7-dihydro-3H-pyrrolo[2,3-d]pyrimidine-5-carboxylate  (cytosol)
   Genes: bin11_IDBA_re-assembly_contigs.fa_assembly.RAST.CDS.2374 and bin11_IDBA_re-assembly_contigs.fa_assembly.RAST.CDS.2374_mRNA

4. 7-carboxy-7-carbaguanine:ammonia ligase (ADP-forming), EC 6.3.4.20
   ATP + NH3 + 2-amino-4-oxo-4,7-dihydro-3H-pyrrolo[2,3-d]pyrimidine-5-carboxylate → H2O + ADP + Phosphate + H+ + 7-Cyano-7-deazaguanine  (cytosol)
   Genes: bin11_IDBA_re-assembly_contigs.fa_assembly.RAST.CDS.1675 and bin11_IDBA_re-assembly_contigs.fa_assembly.RAST.CDS.1675_mRNA

Subsystem: Folate biosynthesis